ROS detoxification in Acinetobacter baumannii OIFC0162
Subsystem of AGORA2 Acinetobacter baumannii OIFC0162, a genome-scale metabolic model of Acinetobacter baumannii OIFC0162, version 2.01. It holds 3 reactions and 8 genes.

1. Superoxide Dismutase (SPODM), EC 1.15.1.1
   2 H+ + 2 superoxide => Hydrogen peroxide + O2  (cytosol)
   Genes: ACIN5162_RS16850 or ACIN5162_RS07195

2. hydrogen peroxide reductase (thioredoxin) (THIORDXi), EC 1.11.1.7
   Hydrogen peroxide + Reduced thioredoxin => 2 H2O + Oxidized thioredoxin  (cytosol)
   Genes: ACIN5162_RS17205 or ACIN5162_RS13545

3. Hydrogen-Peroxide:Hydrogen-Peroxide Oxidoreductase Ec:1.11.1.6 (r0010)
   2 Hydrogen peroxide => 2 H2O + O2  (cytosol)
   Genes: ACIN5162_RS22635 or ACIN5162_RS19340 or ACIN5162_RS12710 or ACIN5162_RS07735

Genes: ACIN5162_RS16850, ACIN5162_RS07195, ACIN5162_RS17205, ACIN5162_RS13545, ACIN5162_RS22635, ACIN5162_RS19340, ACIN5162_RS12710, ACIN5162_RS07735